One subsystem of bin_38 (msysbio/microbetag), a genome-scale metabolic model of an organism or community that the file does not name: 72 reactions and 54 genes.
The model file names no subsystems; reactions are grouped by the subsystem or pathway that their identifiers have in BiGG, VMH, KEGG or MetaCyc, so a group may be only a fragment of its pathway.

reaction | equation | compartment | EC | gene rule | PMID
5-keto-D-gluconate 5-reductase | D-Gluconate + NAD+ ⇌ 5-Dehydro-D-gluconate + H+ + NADH | cytosol | - | scnpilot_p_inoc_scaffold_84_297023_297778__ | -
N-acetylmuramate 6-phosphate hydrolase | N-acetylmuramate 6-phosphate + H2O → N-Acetyl-D-glucosamine 6-phosphate + D-Lactate | cytosol | 4.2.1.126 | - | -
N-acetylglucosamine-6-phosphate deacetylase | N-Acetyl-D-glucosamine 6-phosphate + H2O → Acetate + D-Glucosamine 6-phosphate | cytosol | 3.5.1.25 | scnpilot_p_inoc_scaffold_650_4547_5737__ | -
N-acetylmannosamine 6-phosphate epimerase | N-Acetyl-D-mannosamine 6-phosphate ⇌ N-Acetyl-D-glucosamine 6-phosphate | cytosol | 5.1.3.9 | - | -
Adenosine hydrolase | Adenosine + H2O → Adenine + D-Ribose | cytosol | 3.2.2.1, 3.2.2.7, 3.2.2.8 | scnpilot_p_inoc_scaffold_38_103075_104016__ | -
Ribokinase | ATP + D-Ribose → ADP + H+ + Alpha-D-Ribose 5-phosphate | cytosol | 2.7.1.15 | scnpilot_p_inoc_scaffold_1247_17909_18850__ or scnpilot_p_inoc_scaffold_394_141667_142620__ | -
Phosphopentomutase | Alpha-D-Ribose 1-phosphate ⇌ Alpha-D-Ribose 5-phosphate | cytosol | 5.4.2.2, 5.4.2.7 | scnpilot_p_inoc_scaffold_148_163835_166189__ or scnpilot_p_inoc_scaffold_227_57456_58802__ | -
Alcohol dehydrogenase (methanol) | Methanol + NAD+ ⇌ Formaldehyde + H+ + NADH | cytosol | 1.1.1.244 | scnpilot_p_inoc_scaffold_24_412180_414246__ | -
Alcohol dehydrogenase (glycerol) | D-Glyceraldehyde + H+ + NADH ⇌ Glycerol + NAD+ | cytosol | 1.1.1.21, 1.1.1.72 | scnpilot_p_inoc_scaffold_650_23476_24585__ or scnpilot_p_inoc_scaffold_84_278658_279686__ | -
Aldehyde dehydrogenase (phenylacetaldehyde, NAD) | H2O + NAD+ + Phenylacetaldehyde ⇌ 2 H+ + NADH + Phenylacetic acid | cytosol | 1.2.1.39, 1.2.1.5 | scnpilot_p_inoc_scaffold_211_94931_96463__ | -
Aldehyde dehydrogenase (acetaldehyde, NAD) | Acetaldehyde + H2O + NAD+ → Acetate + 2 H+ + NADH | cytosol | 1.2.1.3, 1.2.1.5 | scnpilot_p_inoc_scaffold_211_94931_96463__ | -
Aldehyde dehydrogenase (propanal, NADP) | H2O + NADP+ + Propanal → 2 H+ + NADPH + Propionate (n-C3:0) | cytosol | - | - | -
Acetate-CoA ligase (ADP-forming) | ATP + CoA + Propionate (n-C3:0) → ADP + Phosphate + Propanoyl-CoA | cytosol | 6.2.1.13 | scnpilot_p_inoc_scaffold_843_15824_17740__ or scnpilot_p_inoc_scaffold_84_116074_118368__ | -
2-methylcitrate synthase | H2O + Oxaloacetate + Propanoyl-CoA → 2-Methylcitrate + CoA + H+ | cytosol | 2.3.3.5 | scnpilot_p_inoc_scaffold_38_343606_344766__ | -
2-methylcitrate dehydratase | 2-Methylcitrate → Cis-2-Methylaconitate + H2O | cytosol | 4.2.1.79 | - | -
2-methylisocitrate dehydratase | Cis-2-Methylaconitate + H2O ⇌ Methylisocitrate | cytosol | 4.2.1.99 | scnpilot_p_inoc_scaffold_211_155219_157810__ or scnpilot_p_inoc_scaffold_211_158762_161518__ or scnpilot_p_inoc_scaffold_38_344921_347539__ | -
Methylisocitrate lyase | Methylisocitrate ⇌ Pyruvate + Succinate | cytosol | 4.1.3.30 | scnpilot_p_inoc_scaffold_38_342062_342949__ | -
Propanoyl-CoA: succinate CoA-transferase | Propanoyl-CoA + Succinate → Propionate (n-C3:0) + Succinyl-CoA | cytosol | 2.8.3.1 | scnpilot_p_inoc_scaffold_43_27388_28902__ | -
Propionate kinase | ADP + Propanoyl phosphate ⇌ ATP + Propionate (n-C3:0) | cytosol | 2.7.2.15 | scnpilot_p_inoc_scaffold_190_140728_141471__ | -
Propanoyl-CoA:NADP+ 2-oxidoreductase | NADP+ + Propanoyl-CoA ⇌ H+ + NADPH + Propenoyl-CoA | cytosol | 1.3.1.-, 1.3.1.84 | scnpilot_p_inoc_scaffold_38_359681_360676__ | -
Phosphate acetyltransferase | Phosphate + Propanoyl-CoA → CoA + Propanoyl phosphate | cytosol | 2.3.1.222, 2.3.1.8 | scnpilot_p_inoc_scaffold_489_10094_12385__ | -
L-ascorbate 6-phosphate lactonase | L-ascorbate-6-phosphate + H2O → 3-keto-L-gulonate-6-phosphate + H+ | cytosol | 3.1.1.- | - | -
3-keto-L-gulonate 6-phosphate decarboxylase | 3-keto-L-gulonate-6-phosphate + H+ → CO2 + L-Xylulose 5-phosphate | cytosol | 4.1.1.85 | - | -
L-xylulose 5-phosphate 3-epimerase | L-Xylulose 5-phosphate → L-Ribulose 5-phosphate | cytosol | 5.-.-.-, 5.1.3.22 | - | -
L-ribulose-phosphate 4-epimerase | L-Ribulose 5-phosphate ⇌ D-Xylulose 5-phosphate | cytosol | 5.1.3.4 | - | -
3,5-cyclic-nucleotide phosphodiesterase | Cyclic diguanosine monophosphate + H2O → 5-Phosphoguanylyl(3->5)guanosine + H+ | cytosol | - | scnpilot_p_inoc_scaffold_148_55425_58001__ or scnpilot_p_inoc_scaffold_211_26406_27467__ or scnpilot_p_inoc_scaffold_24_483603_484229__ or scnpilot_p_inoc_scaffold_38_200982_203417__ or scnpilot_p_inoc_scaffold_639_32549_35305__ or scnpilot_p_inoc_scaffold_7615_2726_5251__ | -
Cytidine hydrolase | Cytidine + H2O → Cytosine + D-Ribose | cytosol | 3.2.2.3, 3.2.2.8 | scnpilot_p_inoc_scaffold_38_103075_104016__ | -
D(-)-tartrate dehydratase | D-tartrate → H2O + Oxaloacetate | cytosol | 4.2.1.81 | scnpilot_p_inoc_scaffold_227_10878_11234__ | -
D-fructose 1-phosphate phosphatase | D-Fructose 1-phosphate + H2O → D-Fructose + Phosphate | cytosol | - | - | -
Hexokinase (D-fructose:ATP) | ATP + D-Fructose → ADP + D-Fructose 6-phosphate + H+ | cytosol | 2.7.1.1, 2.7.1.4 | scnpilot_p_inoc_scaffold_160_220500_221495__ | -
Mannitol-1-phosphate 5-dehydrogenase | D-Mannitol 1-phosphate + NAD+ ⇌ D-Fructose 6-phosphate + H+ + NADH | cytosol | 1.1.1.17 | - | -
Mannose-6-phosphate isomerase | D-Mannose 6-phosphate ⇌ D-Fructose 6-phosphate | cytosol | 5.3.1.8 | scnpilot_p_inoc_scaffold_227_56043_57446__ | -
Sorbitol-6-phosphate dehydrogenase | NAD+ + D-Sorbitol 6-phosphate ⇌ D-Fructose 6-phosphate + H+ + NADH | cytosol | 1.1.1.140 | - | -
Beta-fructofuranosidase | H2O + Sucrose 6-phosphate → D-Fructose + D-Glucose 6-phosphate | cytosol | 3.2.1.26 | - | -
Phosphoglucomutase | D-Glucose 1-phosphate ⇌ D-Glucose 6-phosphate | cytosol | 5.4.2.2, 5.4.2.5, 5.4.2.8 | scnpilot_p_inoc_scaffold_148_163835_166189__ or scnpilot_p_inoc_scaffold_227_57456_58802__ | -
Alpha,alpha-trehalose-phosphate synthase (UDP-forming) | D-Glucose 6-phosphate + UDPglucose → H+ + Alpha,alpha'-Trehalose 6-phosphate + UDP | cytosol | 2.4.1.15 | scnpilot_p_inoc_scaffold_190_137497_138864__ | -
Trehalose-6-phosphate hydrolase | H2O + Alpha,alpha'-Trehalose 6-phosphate → D-Glucose 6-phosphate + D-Glucose | cytosol | 3.2.1.122, 3.2.1.93 | scnpilot_p_inoc_scaffold_24_534222_535976__ | -
Trehalose-phosphatase | H2O + Alpha,alpha'-Trehalose 6-phosphate → Phosphate + Trehalose | cytosol | 3.1.3.12 | scnpilot_p_inoc_scaffold_190_140728_141471__ | -
TREP | Phosphate + Trehalose → D-Glucose 1-phosphate + D-Glucose | cytosol | - | - | -
Glycerol-2-phosphate phosphatase | Glycerol 2-phosphate + H2O → Glycerol + Phosphate | cytosol | 3.1.3.19 | scnpilot_p_inoc_scaffold_24_97739_98566__ | -
Glycerol-3-phosphate dehydrogenase (NADP) | Glycerol 3-phosphate + NADP+ ⇌ Dihydroxyacetone phosphate + H+ + NADPH | cytosol | 1.1.1.94 | scnpilot_p_inoc_scaffold_148_85006_86034__ | -
Alkaline phosphatase | Dihydroxyacetone phosphate + H2O → Dihydroxyacetone + Phosphate | cytosol | 3.1.3.1, 3.1.3.2 | scnpilot_p_inoc_scaffold_261_46877_48607__ | -
Dihydroxyacetone phosphotransferase | Dihydroxyacetone + Phosphoenolpyruvate → Dihydroxyacetone phosphate + Pyruvate | cytosol | 2.7.1.121 | scnpilot_p_inoc_scaffold_190_121408_123132__ | -
Tagatose-bisphosphate aldolase | D-Tagatose 1,6-biphosphate ⇌ Dihydroxyacetone phosphate + Glyceraldehyde 3-phosphate | cytosol | 4.1.2.40 | scnpilot_p_inoc_scaffold_24_427796_429130__ | -
A-galactosidase (melibiose) | H2O + Melibiose → D-Galactose + D-Glucose | cytosol | 3.2.1.22 | scnpilot_p_inoc_scaffold_24_422013_425348__ | -
Galactitol-1-phosphate dehydrogenase | Galactitol 1-phosphate + NAD+ ⇌ H+ + NADH + D-Tagatose 6-phosphate | cytosol | 1.1.1.251 | - | -
Glucuronate isomerase (D-glucuronate) | D-Glucuronate ⇌ D-Fructuronate | cytosol | 5.3.1.12 | - | -
Mannonate oxidoreductase | D-Mannonate + NAD+ ⇌ D-Fructuronate + H+ + NADH | cytosol | 1.1.1.57 | - | -
B-galactosidase | H2O + Lactose → D-Galactose + D-Glucose | periplasm | 3.2.1.108, 3.2.1.23 | scnpilot_p_inoc_scaffold_160_293942_296080__ | -
Lactaldehyde dehydrogenase | H2O + L-Lactaldehyde + NAD+ → 2 H+ + L-Lactate + NADH | cytosol | 1.2.1.22 | scnpilot_p_inoc_scaffold_211_94931_96463__ | -
Lacaldehyde reductase (S-propane-1,2-diol forming) | H+ + L-Lactaldehyde + NADH ⇌ (S)-Propane-1,2-diol + NAD+ | cytosol | 1.1.1.77 | - | -
Lacaldehyde reductase (S-propane-1,2-diol forming) | H+ + L-Lactaldehyde + NADPH → (S)-Propane-1,2-diol + NADP+ | cytosol | - | scnpilot_p_inoc_scaffold_485_45287_46342__ | -
3-Methylbutanoyl-CoA:(acceptor) 2,3-oxidoreductase | FAD + Isovaleryl-CoA ⇌ 3-Methylbut-2-enoyl-CoA + FADH2 | cytosol | 1.3.8.4, 1.3.8.7, 1.3.99.10 | scnpilot_p_inoc_scaffold_43_265933_267096__ | -
Maltodextrin glucosidase (maltoheptaose) | H2O + Maltoheptaose → D-Glucose + Maltohexaose | cytosol | 3.2.1.20 | scnpilot_p_inoc_scaffold_24_422013_425348__ or scnpilot_p_inoc_scaffold_24_534222_535976__ | -
Maltodextrin glucosidase (maltohexaose) | H2O + Maltohexaose → D-Glucose + Maltopentaose | cytosol | 3.2.1.20 | scnpilot_p_inoc_scaffold_24_422013_425348__ or scnpilot_p_inoc_scaffold_24_534222_535976__ | -
Maltodextrin glucosidase (maltopentaose) | H2O + Maltopentaose → D-Glucose + Maltotetraose | cytosol | 3.2.1.20, 3.2.1.74 | scnpilot_p_inoc_scaffold_24_422013_425348__ or scnpilot_p_inoc_scaffold_24_534222_535976__ | -
Maltodextrin glucosidase (maltotetraose) | H2O + Maltotetraose → D-Glucose + Maltotriose | cytosol | - | scnpilot_p_inoc_scaffold_24_422013_425348__ or scnpilot_p_inoc_scaffold_24_534222_535976__ | -
Maltodextrin glucosidase (maltotriose) | H2O + Maltotriose → D-Glucose + Maltose | cytosol | 3.2.1.20 | scnpilot_p_inoc_scaffold_24_422013_425348__ or scnpilot_p_inoc_scaffold_24_534222_535976__ | -
D-mannonate hydrolyase | D-Mannonate → 2-Dehydro-3-deoxy-D-gluconate + H2O | cytosol | 4.2.1.8 | - | -
2-dehydro-3-deoxygluconokinase | 2-Dehydro-3-deoxy-D-gluconate + ATP → 2-Dehydro-3-deoxy-D-gluconate 6-phosphate + ADP + H+ | cytosol | 2.7.1.178, 2.7.1.45 | scnpilot_p_inoc_scaffold_84_280424_281446__ | -
Phosphoglycolate phosphatase | 2-Phosphoglycolate + H2O → Glycolate + Phosphate | cytosol | 3.1.3.18 | scnpilot_p_inoc_scaffold_227_3797_4444__ or scnpilot_p_inoc_scaffold_24_88593_89312__ or scnpilot_p_inoc_scaffold_38_139898_140542__ | -
Glycolate oxidase | Glycolate + Menaquinone 8 → Glyoxylate + Menaquinol 8 | cytosol | - | scnpilot_p_inoc_scaffold_394_84464_85858__ | -
Phosphomannomutase | D-Mannose 1-phosphate ⇌ D-Mannose 6-phosphate | cytosol | 5.4.2.8 | scnpilot_p_inoc_scaffold_148_163835_166189__ or scnpilot_p_inoc_scaffold_227_57456_58802__ | -
Propane-1,2-diol:NADP+ 1-oxidoreductase | H+ + D-Lactaldehyde + NADPH → (R)-Propane-1,2-diol + NADP+ | cytosol | 1.1.1 | scnpilot_p_inoc_scaffold_485_45287_46342__ | -
Sucrose hydrolyzing enzyme | H2O + Sucrose → D-Fructose + D-Glucose | cytosol | 2.4.1.10, 2.4.1.4, 2.4.1.9, 3.2.1.10, 3.2.1.20, 3.2.1.26, 3.2.1.48 | scnpilot_p_inoc_scaffold_24_534222_535976__ | -
UDPglucose 4-epimerase | UDPglucose ⇌ UDPgalactose | cytosol | 5.1.3.2 | scnpilot_p_inoc_scaffold_211_118992_120893__ or scnpilot_p_inoc_scaffold_211_71605_72597__ or scnpilot_p_inoc_scaffold_38_198045_198974__ | -
Uridine hydrolase | H2O + Uridine → D-Ribose + Uracil | cytosol | 3.2.2.3 | scnpilot_p_inoc_scaffold_38_103075_104016__ | -
Acyl-CoA dehydrogenase (pentanoyl-CoA) | FAD + Pentanoyl-CoA ⇌ FADH2 + Pent-2-enoyl-CoA | cytosol | - | scnpilot_p_inoc_scaffold_360_55812_56960__ or scnpilot_p_inoc_scaffold_38_299370_301841__ | -
Gamma-glutamyl-gamma aminobutyric acid dehydrogenase | Gamma-glutamyl-gamma-butyraldehyde + H2O + NADP+ ⇌ Gamma-glutamyl-gamma aminobutyric acid + 2 H+ + NADPH | cytosol | 1.2.1.- | - | -
Gamma-glutamyl-gamma-aminobutyric acid hydrolase | Gamma-glutamyl-gamma aminobutyric acid + H2O → 4-Aminobutanoate + L-Glutamate | cytosol | 3.5.1.94 | - | -
Gamma glutamyl putrescine synthase | ATP + L-Glutamate + Putrescine → ADP + Gamma-glutamyl-putrescine + H+ + Phosphate | cytosol | 6.3.1.11 | scnpilot_p_inoc_scaffold_24_298466_299857__ | -
Gamma glutamyl putrescine oxidase | Gamma-glutamyl-putrescine + H2O + O2 → Gamma-glutamyl-gamma-butyraldehyde + Hydrogen peroxide + Ammonium | cytosol | - | scnpilot_p_inoc_scaffold_24_300024_301325__ | -

Genes: scnpilot_p_inoc_scaffold_84_297023_297778__, scnpilot_p_inoc_scaffold_843_15824_17740__, scnpilot_p_inoc_scaffold_84_116074_118368__, scnpilot_p_inoc_scaffold_38_103075_104016__, scnpilot_p_inoc_scaffold_650_4547_5737__, scnpilot_p_inoc_scaffold_24_412180_414246__, scnpilot_p_inoc_scaffold_650_23476_24585__, scnpilot_p_inoc_scaffold_84_278658_279686__, scnpilot_p_inoc_scaffold_211_94931_96463__, scnpilot_p_inoc_scaffold_261_46877_48607__, scnpilot_p_inoc_scaffold_148_55425_58001__, scnpilot_p_inoc_scaffold_211_26406_27467__, scnpilot_p_inoc_scaffold_24_483603_484229__, scnpilot_p_inoc_scaffold_38_200982_203417__, scnpilot_p_inoc_scaffold_639_32549_35305__, scnpilot_p_inoc_scaffold_7615_2726_5251__, scnpilot_p_inoc_scaffold_84_280424_281446__, scnpilot_p_inoc_scaffold_190_121408_123132__, scnpilot_p_inoc_scaffold_227_10878_11234__, scnpilot_p_inoc_scaffold_24_97739_98566__, scnpilot_p_inoc_scaffold_148_85006_86034__, scnpilot_p_inoc_scaffold_24_422013_425348__, scnpilot_p_inoc_scaffold_24_300024_301325__, scnpilot_p_inoc_scaffold_24_298466_299857__, scnpilot_p_inoc_scaffold_394_84464_85858__, scnpilot_p_inoc_scaffold_160_220500_221495__, scnpilot_p_inoc_scaffold_160_293942_296080__, scnpilot_p_inoc_scaffold_485_45287_46342__, scnpilot_p_inoc_scaffold_227_56043_57446__, scnpilot_p_inoc_scaffold_43_265933_267096__, scnpilot_p_inoc_scaffold_38_342062_342949__, scnpilot_p_inoc_scaffold_38_343606_344766__, scnpilot_p_inoc_scaffold_211_155219_157810__, scnpilot_p_inoc_scaffold_211_158762_161518__, scnpilot_p_inoc_scaffold_38_344921_347539__, scnpilot_p_inoc_scaffold_24_534222_535976__, scnpilot_p_inoc_scaffold_38_359681_360676__, scnpilot_p_inoc_scaffold_227_3797_4444__, scnpilot_p_inoc_scaffold_24_88593_89312__, scnpilot_p_inoc_scaffold_38_139898_140542__, scnpilot_p_inoc_scaffold_148_163835_166189__, scnpilot_p_inoc_scaffold_227_57456_58802__, scnpilot_p_inoc_scaffold_190_140728_141471__, scnpilot_p_inoc_scaffold_43_27388_28902__, scnpilot_p_inoc_scaffold_489_10094_12385__, scnpilot_p_inoc_scaffold_1247_17909_18850__, scnpilot_p_inoc_scaffold_394_141667_142620__, scnpilot_p_inoc_scaffold_24_427796_429130__, scnpilot_p_inoc_scaffold_190_137497_138864__, scnpilot_p_inoc_scaffold_211_118992_120893__, scnpilot_p_inoc_scaffold_211_71605_72597__, scnpilot_p_inoc_scaffold_38_198045_198974__, scnpilot_p_inoc_scaffold_360_55812_56960__, scnpilot_p_inoc_scaffold_38_299370_301841__

Subsystem: Alternate Carbon Metabolism